Pathway: Biosynthesis of secondary metabolites - Sphingomonas qomolangmaensis (part 3 of 3)
KEGG pathway sqo01110
Organism: Sphingomonas qomolangmaensis (Prokaryotes > Bacteria > Alphaproteobacteria > Sphingomonas)
Genes are placed on KEGG's reference pathway by orthology. The organism may not use every step.

Further reactions
- sn-Glycerol 3-phosphate <=> 1-Acyl-sn-glycerol 3-phosphate. Acyl phosphate + sn-Glycerol 3-phosphate <=> 1-Acyl-sn-glycerol 3-phosphate + Orthophosphate (R12241, EC 2.3.1.275). Catalysed by acyl phosphate:glycerol-3-phosphate acyltransferase: plsY (NMP03_13320).
- D-Ribulose 5-phosphate <=> D-Xylulose 5-phosphate (R01529, EC 5.1.3.1). Catalysed by ribulose-phosphate 3-epimerase: rpe (NMP03_12500).
- 2-Polyprenyl-6-methoxyphenol <=> 2-Polyprenyl-6-methoxy-1,4-benzoquinone. 2-Polyprenyl-6-methoxyphenol + Oxygen <=> 2-Polyprenyl-6-methoxy-1,4-benzoquinone + H2O (R08773, EC 1.14.13.-). Catalysed by 2-octaprenyl-6-methoxyphenol hydroxylase: NMP03_11990.
- 2-Polyprenyl-6-methoxy-1,4-benzoquinone <=> 2-Polyprenyl-3-methyl-6-methoxy-1,4-benzoquinone. 2-Polyprenyl-6-methoxy-1,4-benzoquinone + S-Adenosyl-L-methionine <=> 2-Polyprenyl-3-methyl-6-methoxy-1,4-benzoquinone + S-Adenosyl-L-homocysteine (R08774). Catalysed by demethylmenaquinone methyltransferase / 2-methoxy-6-polyprenyl-1,4-benzoquinol methylase: NMP03_01965.
- 2-Polyprenyl-3-methyl-6-methoxy-1,4-benzoquinone <=> 2-Polyprenyl-3-methyl-5-hydroxy-6-methoxy-1,4-benzoquinone. 2-Polyprenyl-3-methyl-6-methoxy-1,4-benzoquinone + Reduced acceptor + Oxygen <=> 2-Polyprenyl-3-methyl-5-hydroxy-6-methoxy-1,4-benzoquinone + Acceptor + H2O (R08775, EC 1.14.13.-). Catalysed by 3-demethoxyubiquinol 3-hydroxylase: NMP03_11775.
- D-Fructose 1,6-bisphosphate <=> Glycerone phosphate + D-Glyceraldehyde 3-phosphate (R01068, EC 4.1.2.13). Catalysed by fructose-bisphosphate aldolase, class I: NMP03_03390.
- D-Glyceraldehyde 3-phosphate <=> Glycerone phosphate (R01015, EC 5.3.1.1). Catalysed by triosephosphate isomerase (TIM): tpiA (NMP03_04970).
- D-Glyceraldehyde 3-phosphate <=> 3-Phospho-D-glyceroyl phosphate. D-Glyceraldehyde 3-phosphate + Orthophosphate + NAD+ <=> 3-Phospho-D-glyceroyl phosphate + NADH + H+ (R01061, EC 1.2.1.12). Catalysed by glyceraldehyde 3-phosphate dehydrogenase (phosphorylating): gap (NMP03_03370).
- D-Glyceraldehyde 3-phosphate + D-Fructose 6-phosphate <=> D-Erythrose 4-phosphate + D-Xylulose 5-phosphate. D-Fructose 6-phosphate + D-Glyceraldehyde 3-phosphate <=> D-Erythrose 4-phosphate + D-Xylulose 5-phosphate (R01067, EC 2.2.1.1). Catalysed by transketolase: tkt (NMP03_03365).
- D-Glyceraldehyde 3-phosphate + Sedoheptulose 7-phosphate <=> D-Xylulose 5-phosphate + D-Ribose 5-phosphate. Sedoheptulose 7-phosphate + D-Glyceraldehyde 3-phosphate <=> D-Ribose 5-phosphate + D-Xylulose 5-phosphate (R01641, EC 2.2.1.1). Catalysed by transketolase: tkt.
- D-Ribose 5-phosphate <=> 5-Phospho-alpha-D-ribose 1-diphosphate. ATP + D-Ribose 5-phosphate <=> AMP + 5-Phospho-alpha-D-ribose 1-diphosphate (R01049, EC 2.7.6.1). Catalysed by ribose-phosphate pyrophosphokinase: NMP03_12640.
- D-Ribose 5-phosphate <=> D-Ribulose 5-phosphate (R01056, EC 5.3.1.6). Catalysed by ribose 5-phosphate isomerase B: rpiB (NMP03_13280).
- D-Glyceraldehyde 3-phosphate + Sedoheptulose 7-phosphate <=> D-Erythrose 4-phosphate + D-Fructose 6-phosphate. Sedoheptulose 7-phosphate + D-Glyceraldehyde 3-phosphate <=> D-Erythrose 4-phosphate + D-Fructose 6-phosphate (R08575, EC 2.2.1.2). Catalysed by transaldolase: fsa (NMP03_10650).
- D-Fructose 6-phosphate <=> D-Fructose 1,6-bisphosphate. D-Fructose 1,6-bisphosphate + H2O <=> D-Fructose 6-phosphate + Orthophosphate (R00762, EC 3.1.3.11). Catalysed by fructose-1,6-bisphosphatase I: NMP03_05600; fructose-1,6-bisphosphatase II / sedoheptulose-1,7-bisphosphatase: glpX (NMP03_09885).
- 2-Oxoadipate <=> Glutaryl-CoA. 2-Oxoadipate + CoA + NAD+ <=> Glutaryl-CoA + CO2 + NADH + H+ (R01933, EC 1.2.1.-). Catalysed by dihydrolipoyl dehydrogenase: lpdA; 2-oxoglutarate dehydrogenase E2 component (dihydrolipoamide succinyltransferase): odhB.
- Glutaryl-CoA <=> Crotonoyl-CoA. Glutaryl-CoA + Electron-transferring flavoprotein <=> Crotonoyl-CoA + Reduced electron-transferring flavoprotein + CO2 (R02488, EC 1.3.8.6). Catalysed by glutaryl-CoA dehydrogenase: NMP03_12455.
- Indole <=> L-Tryptophan. L-Serine + Indole <=> L-Tryptophan + H2O (R00674, EC 4.2.1.20). Catalysed by tryptophan synthase alpha chain: trpA; tryptophan synthase beta chain: trpB.
- S-Adenosyl-L-methionine <=> S-Adenosylmethioninamine. S-Adenosyl-L-methionine + H+ <=> S-Adenosylmethioninamine + CO2 (R00178, EC 4.1.1.50). Catalysed by S-adenosylmethionine decarboxylase: speD (NMP03_11700).
- Agmatine <=> N-Carbamoylputrescine. Agmatine + H2O <=> N-Carbamoylputrescine + Ammonia (R01416, EC 3.5.3.12). Catalysed by agmatine deiminase: NMP03_13235.
- Agmatine <=> N1-[(S)-3-amino-3-carboxypropyl]agmatine. N1-[(S)-3-amino-3-carboxypropyl]agmatine + NADP+ + H2O <=> Agmatine + L-Aspartate 4-semialdehyde + NADPH + H+ (R13291, EC 1.5.1.55). Catalysed by carboxyaminopropylagmatine dehydrogenase: NMP03_03150.
- Propanoyl-CoA <=> (S)-Methylmalonyl-CoA. ATP + Propanoyl-CoA + HCO3- <=> ADP + Orthophosphate + (S)-Methylmalonyl-CoA (R01859, EC 6.4.1.3). Catalysed by propionyl-CoA carboxylase alpha subunit: NMP03_08480; propionyl-CoA carboxylase beta subunit: NMP03_08510.
- Prephenate <=> 3-(4-Hydroxyphenyl)pyruvate. Prephenate + NAD+ <=> 3-(4-Hydroxyphenyl)pyruvate + CO2 + NADH + H+ (R01728, EC 1.3.1.12). Catalysed by cyclohexadieny/prephenate dehydrogenase: NMP03_13640.
- Isocitrate <=> Oxalosuccinate. Isocitrate + NADP+ <=> Oxalosuccinate + NADPH + H+ (R01899, EC 1.1.1.42). Catalysed by isocitrate dehydrogenase: NMP03_04105.
- Oxalosuccinate <=> 2-Oxoglutarate. Oxalosuccinate <=> 2-Oxoglutarate + CO2 (R00268, EC 1.1.1.42). Catalysed by isocitrate dehydrogenase: NMP03_04105.
- (S)-Malate <=> Fumarate. (S)-Malate <=> Fumarate + H2O (R01082, EC 4.2.1.2). Catalysed by fumarate hydratase, class I: NMP03_13565; fumarate hydratase, class II: fumC (NMP03_08905).
- D-Glucose 1-phosphate <=> alpha-D-Glucose 6-phosphate (R00959, EC 5.4.2.2). Catalysed by phosphoglucomutase: NMP03_14505.
- alpha-D-Glucose 6-phosphate <=> beta-D-Glucose 6-phosphate (R02739, EC 5.3.1.9). Catalysed by glucose-6-phosphate isomerase: pgi (NMP03_14850).
- beta-D-Glucose 6-phosphate <=> D-Glucono-1,5-lactone 6-phosphate. beta-D-Glucose 6-phosphate + NADP+ <=> D-Glucono-1,5-lactone 6-phosphate + NADPH + H+ (R02736, EC 1.1.1.363, 1.1.1.49). Catalysed by glucose-6-phosphate 1-dehydrogenase: zwf (NMP03_04040).
- D-Glucono-1,5-lactone 6-phosphate <=> 6-Phospho-D-gluconate. D-Glucono-1,5-lactone 6-phosphate + H2O <=> 6-Phospho-D-gluconate (R02035, EC 3.1.1.31). Catalysed by 6-phosphogluconolactonase: pgl (NMP03_04035).
- beta-D-Glucose 6-phosphate <=> D-Glucono-1,5-lactone 6-phosphate. beta-D-Glucose 6-phosphate + NAD+ <=> D-Glucono-1,5-lactone 6-phosphate + NADH + H+ (R10907, EC 1.1.1.363). Catalysed by glucose-6-phosphate 1-dehydrogenase: zwf.
- alpha-D-Glucose 6-phosphate <=> beta-D-Fructose 6-phosphate (R02740, EC 5.3.1.9). Catalysed by glucose-6-phosphate isomerase: pgi.
- alpha-D-Glucose 6-phosphate <=> D-Fructose 6-phosphate (R13199, EC 5.3.1.9). Catalysed by glucose-6-phosphate isomerase: pgi.
- D-Glucose 1-phosphate <=> D-Glucose 6-phosphate (R08639, EC 5.4.2.2). Catalysed by phosphoglucomutase: NMP03_14505.
- D-Glucose 6-phosphate <=> D-Fructose 6-phosphate (R00771, EC 5.3.1.9). Catalysed by glucose-6-phosphate isomerase: pgi.
- 1D-myo-Inositol 3-phosphate <=> myo-Inositol. 1D-myo-Inositol 3-phosphate + H2O <=> myo-Inositol + Orthophosphate (R01187, EC 3.1.3.25). Catalysed by myo-inositol-1(or 4)-monophosphatase: NMP03_03415, NMP03_11155.
- Starch <=> D-Glucose 1-phosphate. Starch + Orthophosphate <=> Amylose + D-Glucose 1-phosphate (R02111, EC 2.4.1.1). Catalysed by 4-alpha-glucanotransferase: malQ (NMP03_04745).
- Starch <=> Maltose + Dextrin. Starch <=> Dextrin + Maltose (R02112, EC 3.2.1.1). Catalysed by maltose alpha-D-glucosyltransferase / alpha-amylase: treS (NMP03_04765).
- Maltodextrin <=> Maltose. Maltodextrin + H2O <=> Maltose (R11262, EC 3.2.1.1). Catalysed by maltose alpha-D-glucosyltransferase / alpha-amylase: treS.
- 1-Hydroxy-1,2-dihydrolycopene <=> 3,4-Dihydroanhydrorhodovibrin. 1-Hydroxy-1,2-dihydrolycopene + S-Adenosyl-L-methionine <=> 3,4-Dihydroanhydrorhodovibrin + S-Adenosyl-L-homocysteine (R07527, EC 2.1.1.210). Catalysed by demethylspheroidene O-methyltransferase: NMP03_02110.
- 3,4-Dihydroanhydrorhodovibrin <=> 3',4'-Dihydrorhodovibrin. 3,4-Dihydroanhydrorhodovibrin + H2O <=> 3',4'-Dihydrorhodovibrin (R07528, EC 4.2.1.131). Catalysed by carotenoid 1,2-hydratase: NMP03_02100.
- 3',4'-Dihydrorhodovibrin <=> 3,4,3',4'-Tetrahydrospirilloxanthin. 3',4'-Dihydrorhodovibrin + S-Adenosyl-L-methionine <=> 3,4,3',4'-Tetrahydrospirilloxanthin + S-Adenosyl-L-homocysteine (R07529, EC 2.1.1.210). Catalysed by demethylspheroidene O-methyltransferase: NMP03_02110.
- L-Homoserine <=> O-Succinyl-L-homoserine. Succinyl-CoA + L-Homoserine <=> CoA + O-Succinyl-L-homoserine (R01777, EC 2.3.1.46). Catalysed by homoserine O-acetyltransferase/O-succinyltransferase: NMP03_13630.
- Succinate <=> Succinyl-CoA. ATP + Succinate + CoA <=> ADP + Orthophosphate + Succinyl-CoA (R00405, EC 6.2.1.5). Catalysed by succinyl-CoA synthetase alpha subunit: sucD (NMP03_15995); succinyl-CoA synthetase beta subunit: sucC (NMP03_12625).
- Succinate <=> Fumarate. Quinone + Succinate <=> Hydroquinone + Fumarate (R02164, EC 1.3.5.1). Catalysed by succinate dehydrogenase flavoprotein subunit: sdhA (NMP03_16030); succinate dehydrogenase iron-sulfur subunit: NMP03_16020; succinate dehydrogenase cytochrome b subunit: sdhC (NMP03_16040); succinate dehydrogenase membrane anchor subunit: sdhD (NMP03_16035).
- L-Threonine <=> Glycine. L-Threonine <=> Glycine + Acetaldehyde (R00751, EC 4.1.2.48). Catalysed by threonine aldolase: NMP03_10220.
- L-Threonine <=> 2-Oxobutanoate. L-Threonine <=> 2-Oxobutanoate + Ammonia (R00996, EC 4.3.1.19). Catalysed by threonine dehydratase: NMP03_03165, NMP03_08050.
- Chlorobactene <=> Hydroxychlorobactene. Chlorobactene + H2O <=> Hydroxychlorobactene (R07543, EC 4.2.1.131). Catalysed by carotenoid 1,2-hydratase: NMP03_02100.
- Links Echinenone and 3'-Hydroxyechinenone. Echinenone + 2 Reduced ferredoxin + H+ + Oxygen <=> 3'-Hydroxyechinenone + 2 Oxidized ferredoxin + H2O (R07561, EC 1.14.15.24). Catalysed by beta-carotene 3-hydroxylase: NMP03_06675.
- Links 3'-Hydroxyechinenone and Adonixanthin. 3'-Hydroxyechinenone + 2 Reduced ferredoxin + H+ + Oxygen <=> Adonixanthin + 2 Oxidized ferredoxin + H2O (R07569, EC 1.14.15.24). Catalysed by beta-carotene 3-hydroxylase: NMP03_06675.
- Echinenone <=> 3-Hydroxyechinenone. Echinenone + 2 Reduced ferredoxin + H+ + Oxygen <=> 3-Hydroxyechinenone + 2 Oxidized ferredoxin + H2O (R07562, EC 1.14.15.24). Catalysed by beta-carotene 3-hydroxylase: NMP03_06675.
- 3-Hydroxyechinenone <=> Adonixanthin. 3-Hydroxyechinenone + 2 Reduced ferredoxin + H+ + Oxygen <=> Adonixanthin + 2 Oxidized ferredoxin + H2O (R07570, EC 1.14.15.24). Catalysed by beta-carotene 3-hydroxylase: NMP03_06675.
- Penicillin <=> Penicilloic acid. Penicillin + H2O <=> Penicilloic acid (R06363, EC 3.5.2.6). Catalysed by beta-lactamase class A: bla (NMP03_03195).
- Fe-coproporphyrin III <=> Coproporphyrin III. Fe-coproporphyrin III + 2 H+ <=> Coproporphyrin III + Fe2+ (R11329, EC 4.99.1.9). Catalysed by protoporphyrin/coproporphyrin ferrochelatase: hemH.
- Aminofructose 6-phosphate <=> Iminoerythrose 4-phosphate. Aminofructose 6-phosphate + D-Ribose 5-phosphate <=> Iminoerythrose 4-phosphate + Sedoheptulose 7-phosphate (R06590, EC 2.2.1.1). Catalysed by transketolase: tkt.
- AMP <=> ADP. ATP + AMP <=> 2 ADP (R00127, EC 2.7.4.3). Catalysed by adenylate kinase: NMP03_01415.
- IMP <=> 1-(5'-Phosphoribosyl)-5-formamido-4-imidazolecarboxamide. IMP + H2O <=> 1-(5'-Phosphoribosyl)-5-formamido-4-imidazolecarboxamide (R01127, EC 3.5.4.10). Catalysed by phosphoribosylaminoimidazolecarboxamide formyltransferase / IMP cyclohydrolase: purH (NMP03_12510).
- IMP <=> Xanthosine 5'-phosphate. IMP + NAD+ + H2O <=> Xanthosine 5'-phosphate + NADH + H+ (R01130, EC 1.1.1.205). Catalysed by IMP dehydrogenase: guaB (NMP03_04550).
- Xanthosine 5'-phosphate <=> Xanthosine. Xanthosine 5'-phosphate + H2O <=> Xanthosine + Orthophosphate (R02719, EC 3.1.3.5). Catalysed by 5'/3'-nucleotidase: surE (NMP03_04935).
- L-Asparagine <=> L-Aspartate. L-Asparagine + H2O <=> L-Aspartate + Ammonia (R00485, EC 3.5.1.1). Catalysed by L-asparaginase / beta-aspartyl-peptidase: NMP03_11270.
- Sulfate <=> Adenylyl sulfate. ATP + Sulfate <=> Diphosphate + Adenylyl sulfate (R00529, EC 2.7.7.4). Catalysed by bifunctional enzyme CysN/CysC: cysN (NMP03_01825); sulfate adenylyltransferase subunit 2: cysD (NMP03_01830).
- L-Asparagine <=> L-Aspartate. ATP + L-Aspartate + L-Glutamine + H2O <=> AMP + Diphosphate + L-Asparagine + L-Glutamate (R00578, EC 6.3.5.4). Catalysed by asparagine synthase (glutamine-hydrolysing): NMP03_03140, asnB (NMP03_15045).
- (S)-Lactate <=> Pyruvate. (S)-Lactate + NAD+ <=> Pyruvate + NADH + H+ (R00703, EC 1.1.1.27). Catalysed by L-lactate dehydrogenase: NMP03_04200.
- Ethanol <=> Acetaldehyde. Ethanol + NADP+ <=> Acetaldehyde + NADPH + H+ (R00746, EC 1.1.1.2). Catalysed by alcohol dehydrogenase (NADP+): NMP03_09645.
- Ethanol <=> Acetaldehyde. Ethanol + NAD+ <=> Acetaldehyde + NADH + H+ (R00754, EC 1.1.1.1). Catalysed by S-(hydroxymethyl)glutathione dehydrogenase / alcohol dehydrogenase: NMP03_04875, NMP03_05920.
- 5-Phosphoribosylamine <=> 5-Phospho-alpha-D-ribose 1-diphosphate. 5-Phosphoribosylamine + Diphosphate + L-Glutamate <=> L-Glutamine + 5-Phospho-alpha-D-ribose 1-diphosphate + H2O (R01072, EC 2.4.2.14). Catalysed by amidophosphoribosyltransferase: purF (NMP03_05860).
- L-Leucine <=> 4-Methyl-2-oxopentanoate. L-Leucine + H2O + NAD+ <=> 4-Methyl-2-oxopentanoate + Ammonia + NADH + H+ (R01088, EC 1.4.1.9). Catalysed by leucine dehydrogenase: NMP03_03030.
- L-Leucine <=> 4-Methyl-2-oxopentanoate. L-Leucine + 2-Oxoglutarate <=> 4-Methyl-2-oxopentanoate + L-Glutamate (R01090, EC 2.6.1.42). Catalysed by branched-chain amino acid aminotransferase: NMP03_07175.
- Butanoyl-CoA <=> Crotonoyl-CoA. Butanoyl-CoA + FAD <=> FADH2 + Crotonoyl-CoA (R01175, EC 1.3.8.7). Catalysed by acyl-CoA dehydrogenase: NMP03_04840, NMP03_04880.
- alpha-D-Glucose <=> beta-D-Glucose (R01602, EC 5.1.3.3). Catalysed by aldose 1-epimerase: NMP03_02885, NMP03_07370, NMP03_14390.
- Apo-[acyl-carrier protein] <=> Acyl-carrier protein. CoA + Apo-[acyl-carrier protein] <=> Adenosine 3',5'-bisphosphate + Acyl-carrier protein (R01625, EC 2.7.8.7). Catalysed by holo-[acyl-carrier protein] synthase: acpS (NMP03_10290).
- N-Acetylornithine <=> N-Acetyl-L-glutamate 5-semialdehyde. N-Acetylornithine + 2-Oxoglutarate <=> N-Acetyl-L-glutamate 5-semialdehyde + L-Glutamate (R02283, EC 2.6.1.11). Catalysed by acetylornithine/N-succinyldiaminopimelate aminotransferase: NMP03_00135.
- Prunasin <=> Mandelonitrile. Prunasin + H2O <=> Mandelonitrile + D-Glucose (R02558, EC 3.2.1.21). Catalysed by beta-glucosidase: NMP03_03340, NMP03_03785, NMP03_08180.
- Prunasin <=> Amygdalin. Prunasin + D-Glucose <=> Amygdalin + H2O (R02985, EC 3.2.1.21). Catalysed by beta-glucosidase: NMP03_03340, NMP03_03785, NMP03_08180.
- (S)-3-Hydroxybutanoyl-CoA <=> Crotonoyl-CoA. (S)-3-Hydroxybutanoyl-CoA <=> Crotonoyl-CoA + H2O (R03026, EC 4.2.1.17). Catalysed by enoyl-CoA hydratase: NMP03_08085.
- (S)-2-Methylbutanoyl-CoA <=> 2-Methylbut-2-enoyl-CoA. (S)-2-Methylbutanoyl-CoA + Acceptor <=> 2-Methylbut-2-enoyl-CoA + Reduced acceptor (R03172, EC 1.3.8.7). Catalysed by acyl-CoA dehydrogenase: NMP03_04840, NMP03_04880.
- Links (S)-2-Methylbutanoyl-CoA and CoA. (S)-2-Methylbutanoyl-CoA + Enzyme N6-(dihydrolipoyl)lysine <=> CoA + [Dihydrolipoyllysine-residue (2-methylpropanoyl)transferase] S-(2-methylbutanoyl)dihydrolipoyllysine (R03174, EC 2.3.1.168). Catalysed by 2-oxoisovalerate dehydrogenase E2 component (dihydrolipoyl transacylase): NMP03_11500.
- (S,S)-Butane-2,3-diol <=> (S)-Acetoin. (S,S)-Butane-2,3-diol + NAD+ <=> (S)-Acetoin + NADH + H+ (R03707, EC 1.1.1.76). Catalysed by meso-butanediol dehydrogenase / (S,S)-butanediol dehydrogenase / diacetyl reductase: NMP03_09500.
- 5-Phosphoribosylamine <=> 5'-Phosphoribosylglycinamide. ATP + 5-Phosphoribosylamine + Glycine <=> ADP + Orthophosphate + 5'-Phosphoribosylglycinamide (R04144, EC 6.3.4.13). Catalysed by phosphoribosylamine---glycine ligase: purD (NMP03_10085).
- 5'-Phosphoribosylglycinamide <=> 5'-Phosphoribosyl-N-formylglycinamide. 10-Formyltetrahydrofolate + 5'-Phosphoribosylglycinamide <=> Tetrahydrofolate + 5'-Phosphoribosyl-N-formylglycinamide (R04325, EC 2.1.2.2). Catalysed by phosphoribosylglycinamide formyltransferase 1: purN (NMP03_04480).
- 5'-Phosphoribosyl-N-formylglycinamide <=> 2-(Formamido)-N1-(5'-phosphoribosyl)acetamidine. ATP + 5'-Phosphoribosyl-N-formylglycinamide + L-Glutamine + H2O <=> ADP + Orthophosphate + 2-(Formamido)-N1-(5'-phosphoribosyl)acetamidine + L-Glutamate (R04463, EC 6.3.5.3). Catalysed by phosphoribosylformylglycinamidine synthase subunit PurS: purS (NMP03_00370); phosphoribosylformylglycinamidine synthase subunit PurQ / glutaminase: purQ; phosphoribosylformylglycinamidine synthase subunit PurL: purL (NMP03_08330).
- 2-(Formamido)-N1-(5'-phosphoribosyl)acetamidine <=> Aminoimidazole ribotide. ATP + 2-(Formamido)-N1-(5'-phosphoribosyl)acetamidine <=> ADP + Orthophosphate + Aminoimidazole ribotide (R04208, EC 6.3.3.1). Catalysed by phosphoribosylformylglycinamidine cyclo-ligase: purM (NMP03_04475).
- Aminoimidazole ribotide <=> 5-Carboxyamino-1-(5-phospho-D-ribosyl)imidazole. ATP + Aminoimidazole ribotide + HCO3- <=> ADP + Orthophosphate + 5-Carboxyamino-1-(5-phospho-D-ribosyl)imidazole (R07404, EC 6.3.4.18). Catalysed by 5-(carboxyamino)imidazole ribonucleotide synthase: NMP03_12720.
- 5-Carboxyamino-1-(5-phospho-D-ribosyl)imidazole <=> 1-(5-Phospho-D-ribosyl)-5-amino-4-imidazolecarboxylate (R07405, EC 5.4.99.18). Catalysed by 5-(carboxyamino)imidazole ribonucleotide mutase: purE (NMP03_12725).
- 1-(5-Phospho-D-ribosyl)-5-amino-4-imidazolecarboxylate <=> 1-(5'-Phosphoribosyl)-5-amino-4-(N-succinocarboxamide)-imidazole. ATP + 1-(5-Phospho-D-ribosyl)-5-amino-4-imidazolecarboxylate + L-Aspartate <=> ADP + Orthophosphate + 1-(5'-Phosphoribosyl)-5-amino-4-(N-succinocarboxamide)-imidazole (R04591, EC 6.3.2.6). Catalysed by phosphoribosylaminoimidazole-succinocarboxamide synthase: NMP03_00375.
- 1-(5'-Phosphoribosyl)-5-amino-4-(N-succinocarboxamide)-imidazole <=> 1-(5'-Phosphoribosyl)-5-amino-4-imidazolecarboxamide. 1-(5'-Phosphoribosyl)-5-amino-4-(N-succinocarboxamide)-imidazole <=> Fumarate + 1-(5'-Phosphoribosyl)-5-amino-4-imidazolecarboxamide (R04559, EC 4.3.2.2). Catalysed by adenylosuccinate lyase: purB (NMP03_10870).
- 1-(5'-Phosphoribosyl)-5-amino-4-imidazolecarboxamide <=> 1-(5'-Phosphoribosyl)-5-formamido-4-imidazolecarboxamide. 10-Formyltetrahydrofolate + 1-(5'-Phosphoribosyl)-5-amino-4-imidazolecarboxamide <=> Tetrahydrofolate + 1-(5'-Phosphoribosyl)-5-formamido-4-imidazolecarboxamide (R04560, EC 2.1.2.3). Catalysed by phosphoribosylaminoimidazolecarboxamide formyltransferase / IMP cyclohydrolase: purH.
- (2S,3S)-3-Hydroxy-2-methylbutanoyl-CoA <=> 2-Methylbut-2-enoyl-CoA. (2S,3S)-3-Hydroxy-2-methylbutanoyl-CoA <=> 2-Methylbut-2-enoyl-CoA + H2O (R04204, EC 4.2.1.17). Catalysed by enoyl-CoA hydratase: NMP03_08085.
- 2-Octaprenyl-6-methoxy-1,4-benzoquinone <=> 2-Octaprenyl-3-methyl-6-methoxy-1,4-benzoquinone. 2-Octaprenyl-6-methoxy-1,4-benzoquinone + S-Adenosyl-L-methionine <=> 2-Octaprenyl-3-methyl-6-methoxy-1,4-benzoquinone + S-Adenosyl-L-homocysteine (R04990). Catalysed by demethylmenaquinone methyltransferase / 2-methoxy-6-polyprenyl-1,4-benzoquinol methylase: NMP03_01965.
- 2-Octaprenyl-3-methyl-5-hydroxy-6-methoxy-1,4-benzoquinone <=> Ubiquinone-8. 2-Octaprenyl-3-methyl-5-hydroxy-6-methoxy-1,4-benzoquinone + S-Adenosyl-L-methionine <=> Ubiquinone-8 + S-Adenosyl-L-homocysteine (R05614, EC 2.1.1.64). Catalysed by 2-polyprenyl-6-hydroxyphenyl methylase / 3-demethylubiquinone-9 3-methyltransferase: ubiG.
- Divinyl chlorophyllide a <=> Chlorophyllide. Divinyl chlorophyllide a + NADPH + H+ <=> Chlorophyllide + NADP+ (R06272, EC 1.3.1.75). Catalysed by divinyl chlorophyllide a 8-vinyl-reductase: NMP03_07000.
- Protochlorophyllide <=> Divinylprotochlorophyllide. Divinylprotochlorophyllide + NADPH + H+ <=> Protochlorophyllide + NADP+ (R06896, EC 1.3.1.75). Catalysed by divinyl chlorophyllide a 8-vinyl-reductase: NMP03_07000.
- Chlorophyllide <=> Protochlorophyllide. Chlorophyllide + Oxidized ferredoxin + 2 ADP + 2 Orthophosphate <=> Protochlorophyllide + Reduced ferredoxin + 2 ATP + 2 H2O (R06282, EC 1.3.7.7). Catalysed by light-independent protochlorophyllide reductase subunit L: bchL (NMP03_02220); light-independent protochlorophyllide reductase subunit N: NMP03_02235; light-independent protochlorophyllide reductase subunit B: bchB (NMP03_02230).
- Chlorophyllide <=> Chlorophyll a. Chlorophyllide + Phytyl diphosphate <=> Chlorophyll a + Diphosphate (R06284, EC 2.5.1.62). Catalysed by chlorophyll/bacteriochlorophyll a synthase: chlG (NMP03_02255).
- Chlorophyllide b <=> Chlorophyll b. Chlorophyllide b + Phytyl diphosphate <=> Chlorophyll b + Diphosphate (R09067, EC 2.5.1.62). Catalysed by chlorophyll/bacteriochlorophyll a synthase: chlG.
- Chlorophyllide <=> 3-Vinylbacteriochlorophyllide a. Chlorophyllide + 2 Reduced ferredoxin + ATP + H2O + 2 H+ <=> 3-Vinylbacteriochlorophyllide a + 2 Oxidized ferredoxin + ADP + Orthophosphate (R09053, EC 1.3.7.15). Catalysed by 3,8-divinyl chlorophyllide a/chlorophyllide a reductase subunit X: NMP03_02120; 3,8-divinyl chlorophyllide a/chlorophyllide a reductase subunit Y: bchY (NMP03_02125); 3,8-divinyl chlorophyllide a/chlorophyllide a reductase subunit Z: bchZ (NMP03_02130).
- 3-Vinylbacteriochlorophyllide a <=> 3-Hydroxyethylbacteriochlorophyllide a. 3-Vinylbacteriochlorophyllide a + H2O <=> 3-Hydroxyethylbacteriochlorophyllide a (R09054, EC 4.2.1.165). Catalysed by 3-vinyl bacteriochlorophyllide hydratase: bchF (NMP03_02240).
- 3-Hydroxyethylbacteriochlorophyllide a <=> Bacteriochlorophyllide a. 3-Hydroxyethylbacteriochlorophyllide a + NAD+ <=> Bacteriochlorophyllide a + NADH + H+ (R09055, EC 1.1.1.396). Catalysed by bacteriochlorophyllide a dehydrogenase: bchC (NMP03_02115).
- Bacteriochlorophyllide a <=> Geranylgeranyl bacteriochlorophyllide a. Geranylgeranyl diphosphate + Bacteriochlorophyllide a <=> Geranylgeranyl bacteriochlorophyllide a + Diphosphate (R11514, EC 2.5.1.133). Catalysed by chlorophyll/bacteriochlorophyll a synthase: chlG.
- Chlorophyllide <=> 3-Hydroxyethylchlorophyllide a. Chlorophyllide + H2O <=> 3-Hydroxyethylchlorophyllide a (R09059, EC 4.2.1.165). Catalysed by 3-vinyl bacteriochlorophyllide hydratase: bchF.
- 3-Hydroxyethylchlorophyllide a <=> 3-Hydroxyethylbacteriochlorophyllide a. 3-Hydroxyethylchlorophyllide a + 2 Reduced ferredoxin + ATP + H2O + 2 H+ <=> 3-Hydroxyethylbacteriochlorophyllide a + 2 Oxidized ferredoxin + ADP + Orthophosphate (R09060, EC 1.3.7.15). Catalysed by 3,8-divinyl chlorophyllide a/chlorophyllide a reductase subunit X: NMP03_02120; 3,8-divinyl chlorophyllide a/chlorophyllide a reductase subunit Y: bchY; 3,8-divinyl chlorophyllide a/chlorophyllide a reductase subunit Z: bchZ.
- meso-2,3-Butanediol <=> (R)-Acetoin. meso-2,3-Butanediol + NAD+ <=> (R)-Acetoin + NADH + H+ (R10505, EC 1.1.1.-). Catalysed by meso-butanediol dehydrogenase / (S,S)-butanediol dehydrogenase / diacetyl reductase: NMP03_09500.
- Bacteriochlorophyll a <=> Geranylgeranyl bacteriochlorophyllide a. Bacteriochlorophyll a + 3 NADP+ <=> Geranylgeranyl bacteriochlorophyllide a + 3 NADPH + 3 H+ (R11226, EC 1.3.1.111). Catalysed by geranylgeranyl diphosphate/geranylgeranyl-bacteriochlorophyllide a reductase: NMP03_02265.
- UDP-glucose <=> D-Glucose 1-phosphate. UTP + D-Glucose 1-phosphate <=> Diphosphate + UDP-glucose (R00289, EC 2.7.7.9). Catalysed by UTP--glucose-1-phosphate uridylyltransferase: galU (NMP03_01915).
- D-Fructose <=> D-Fructose 6-phosphate. ATP + D-Fructose <=> ADP + D-Fructose 6-phosphate (R00760, EC 2.7.1.4). Catalysed by fructokinase: NMP03_04775.
- Sucrose <=> D-Fructose. Sucrose + H2O <=> D-Fructose + D-Glucose (R00801, EC 3.2.1.20). Catalysed by alpha-glucosidase: NMP03_12990, NMP03_15155.
- UDP-glucose <=> alpha,alpha'-Trehalose 6-phosphate. UDP-glucose + alpha-D-Glucose 6-phosphate <=> UDP + alpha,alpha'-Trehalose 6-phosphate (R02737, EC 2.4.1.15). Catalysed by trehalose 6-phosphate synthase: NMP03_02340.
- alpha,alpha'-Trehalose 6-phosphate <=> alpha,alpha-Trehalose. alpha,alpha'-Trehalose 6-phosphate + H2O <=> alpha,alpha-Trehalose + Orthophosphate (R02778, EC 3.1.3.12). Catalysed by trehalose 6-phosphate phosphatase: otsB (NMP03_02330).
- (S)-3-Methyl-2-oxopentanoic acid + Enzyme N6-(lipoyl)lysine <=> [Dihydrolipoyllysine-residue (2-methylpropanoyl)transferase] S-(2-methylbutanoyl)dihydrolipoyllysine + CO2 (R04225, EC 1.2.4.4). Catalysed by 2-oxoisovalerate dehydrogenase E1 component subunit alpha: NMP03_11510; 2-oxoisovalerate dehydrogenase E1 component subunit beta: NMP03_11505.
- Prephytoene diphosphate <=> all-trans-Phytoene + Diphosphate (R07270, EC 2.5.1.32). Catalysed by 15-cis-phytoene synthase: NMP03_12375.
- Enzyme N6-(dihydrolipoyl)lysine + NAD+ <=> Enzyme N6-(lipoyl)lysine + NADH + H+ (R07618, EC 1.8.1.4). Catalysed by dihydrolipoyl dehydrogenase: lpdA.

Other genes on the map
- ppdK (NMP03_09230): pyruvate, phosphate dikinase [K01006; EC 2.7.9.1]
- plsX (NMP03_12320): phosphate acyltransferase PlsX [K03621; EC 2.3.1.274]
- aguB (NMP03_13230): N-carbamoylputrescine amidase [K12251; EC 3.5.1.53]

Modules complete in this genome
- Valine/isoleucine biosynthesis, pyruvate => valine / 2-oxobutanoate => isoleucine (M00019)
- Cysteine biosynthesis, serine => cysteine (M00021)
- Shikimate pathway, phosphoenolpyruvate + erythrose-4P => chorismate (M00022)
- Tryptophan biosynthesis, chorismate => tryptophan (M00023)
- Glyoxylate cycle (M00012)
- Threonine biosynthesis, aspartate => homoserine => threonine (M00018)
- Lycopene biosynthesis, geranylgeranyl-PP => lycopene (M00097)
- Leucine biosynthesis, 2-oxoisovalerate => 2-oxoisocaproate (M00432)
- dTDP-L-Rha biosynthesis, Glc-1P => dTDP-L-Rha (M00793)
- Spirilloxanthin biosynthesis, bacteria, lycopene => spirilloxanthin (M01039)

Related pathways
- Glycolysis / Gluconeogenesis; Citrate cycle (TCA cycle); Pentose phosphate pathway; Ascorbate and aldarate metabolism; Mycolic acid biosynthesis; Ubiquinone and other terpenoid-quinone biosynthesis; Arginine biosynthesis; Purine metabolism; Alanine, aspartate and glutamate metabolism; Glycine, serine and threonine metabolism; Monobactam biosynthesis; Cysteine and methionine metabolism; Valine, leucine and isoleucine degradation; Valine, leucine and isoleucine biosynthesis; Lysine biosynthesis; Carbapenem biosynthesis; Histidine metabolism; Tryptophan metabolism; Phenylalanine, tyrosine and tryptophan biosynthesis; Novobiocin biosynthesis; Cyanoamino acid metabolism; Starch and sucrose metabolism; Streptomycin biosynthesis; Polyketide sugar unit biosynthesis; Acarbose and validamycin biosynthesis; Glycerophospholipid metabolism; Glyoxylate and dicarboxylate metabolism; Butanoate metabolism; Riboflavin metabolism; Pantothenate and CoA biosynthesis; Porphyrin metabolism; Terpenoid backbone biosynthesis; Carotenoid biosynthesis; Biosynthesis of various antibiotics; Biosynthesis of various plant secondary metabolites
